CoA synthesis in Escherichia coli P0304816 3
Subsystem of AGORA2 Escherichia coli P0304816 3, a genome-scale metabolic model of Escherichia coli P0304816 3, version 2.01. It holds 12 reactions and 10 genes.

- 3-methyl-2-oxobutanoate + H2O + 5,10-Methylenetetrahydrofolate => 2-Dehydropantoate + 5,6,7,8-Tetrahydrofolate in the cytosol. 3-methyl-2-oxobutanoate hydroxymethyltransferase (EC 2.1.2.11), encoded by 1116179.3.99.peg.
- 2-Dehydropantoate + H+ + NADPH => NADP+ + (R)-Pantoate in the cytosol. 2-dehydropantoate 2-reductase (EC 1.1.1.169), encoded by 1116179.3.438.peg.
- beta-alanine + ATP + (R)-Pantoate => AMP + H+ + (R)-Pantothenate + Diphosphate in the cytosol. pantothenate synthase (EC 6.3.2.1), encoded by 1116179.3.98.peg.
- ATP + (R)-Pantothenate => D-4-Phosphopantothenate + ADP + H+ in the cytosol. Pantothenate Kinase (EC 2.7.1.33), encoded by 1116179.3.3565_7.peg.
- D-4-Phosphopantothenate + ATP + L-cysteine => N-((R)-4-Phosphopantothenoyl)-L-cysteine + AMP + H+ + Diphosphate in the cytosol. Phosphopantothenate-Cysteine Ligase (EC 6.3.2.-, 6.3.2.5), encoded by ECP03048163_RS20000.
- N-((R)-4-Phosphopantothenoyl)-L-cysteine + H+ => CO2 + Pantetheine 4-phosphate in the cytosol. Phosphopantothenoylcysteine Decarboxylase (EC 4.1.1.36), encoded by 1116179.3.3934.peg.
- ATP + H+ + Pantetheine 4-phosphate => Dephospho-CoA + Diphosphate in the cytosol. Phosphopantetheine Adenylyltransferase (Ec 2.7.7.3), encoded by 1116179.3.3929_15.peg.
- ATP + Dephospho-CoA => ADP + CoA + H+ in the cytosol. Dephospho Coenzyme A Kinase (EC 2.7.1.24), encoded by 1116179.3.68_12.peg.
- ATP + pantetheine <=> ADP + H+ + Pantetheine 4-phosphate in the cytosol. ATP:Pantothenate 4-Phosphotransferase (EC 2.7.1.33), encoded by 1116179.3.3565_7.peg.
- D-4-Phosphopantothenate + CTP + L-cysteine => N-((R)-4-Phosphopantothenoyl)-L-cysteine + CMP + H+ + Diphosphate in the cytosol. (R)-4-Phosphopantothenate:L-Cysteine Ligase Ec:6.3.2.5, encoded by 1116179.3.3934.peg.
- apoprotein + CoA => acyl carrier protein + H+ + adenosine 3,5-bismonophosphate(4-) in the cytosol. acyl-carrier protein synthase (EC 2.7.8.7), encoded by ECP03048163_RS14125.
- acyl carrier protein + H2O => apoprotein + H+ + Pantetheine 4-phosphate in the cytosol. [acyl-carrier-protein] phosphodiesterase (EC 3.1.4.14), encoded by ECP03048163_RS02080.

Genes: ECP03048163_RS14125, ECP03048163_RS02080, 1116179.3.68_12.peg, 1116179.3.438.peg, 1116179.3.99.peg, 1116179.3.98.peg, 1116179.3.3565_7.peg, 1116179.3.3934.peg, ECP03048163_RS20000, 1116179.3.3929_15.peg